# Metabolic pathways - Staphylococcus aureus subsp. aureus ECT-R 2 (MSSA) (part 3 of 6)
KEGG pathway suc01100
Organism: Staphylococcus aureus subsp. aureus ECT-R 2 (MSSA) (Prokaryotes > Bacteria > Bacilli > Staphylococcus)
The steps and any description are KEGG's general ones. This genome's genes are matched to them by orthology.

[UDP-L-FucNAc biosynthesis, UDP-GlcNAc => UDP-L-FucNAc (module M00923, complete in this genome)]
(1) UDP-N-acetyl-alpha-D-glucosamine <=> UDP-2-acetamido-2,6-dideoxy-beta-L-arabino-hexos-4-ulose. UDP-N-acetyl-alpha-D-glucosamine <=> UDP-2-acetamido-2,6-dideoxy-beta-L-arabino-hexos-4-ulose + H2O (R09697, EC 4.2.1.115). Catalysed by UDP-N-acetylglucosamine 4,6-dehydratase: ECTR2_110.
(2) UDP-2-acetamido-2,6-dideoxy-beta-L-arabino-hexos-4-ulose <=> UDP-2-acetamido-2,6-dideoxy-beta-L-lyxo-4-hexulose (R12553, EC 1.1.1.367). Catalysed by UDP-2-acetamido-2,6-beta-L-arabino-hexul-4-ose reductase: ECTR2_111.
(3) UDP-2-acetamido-2,6-dideoxy-beta-L-lyxo-4-hexulose <=> UDP-2-acetamido-2,6-dideoxy-beta-L-talose. UDP-2-acetamido-2,6-dideoxy-beta-L-lyxo-4-hexulose + NADPH + H+ <=> UDP-2-acetamido-2,6-dideoxy-beta-L-talose + NADP+ (R12552, EC 1.1.1.367). Catalysed by UDP-2-acetamido-2,6-beta-L-arabino-hexul-4-ose reductase: ECTR2_111.
(4) UDP-2-acetamido-2,6-dideoxy-beta-L-talose <=> UDP-N-acetyl-beta-L-fucosamine (R10676, EC 5.1.3.28). Catalysed by UDP-N-acetyl-L-fucosamine synthase: ECTR2_112.

[Proline metabolism (module M00972, complete in this genome)]
(1) L-Ornithine <=> L-Glutamate 5-semialdehyde. L-Ornithine + 2-Oxoglutarate <=> L-Glutamate 5-semialdehyde + L-Glutamate (R00667, EC 2.6.1.13). Catalysed by ornithine--oxo-acid transaminase: rocD (ECTR2_148), rocD (ECTR2_813).
(2) L-Glutamate 5-semialdehyde <=> (S)-1-Pyrroline-5-carboxylate. L-Glutamate 5-semialdehyde <=> (S)-1-Pyrroline-5-carboxylate + H2O (R03314). Non-enzymatic.
(3) (S)-1-Pyrroline-5-carboxylate <=> L-Proline. L-Proline + NAD+ <=> (S)-1-Pyrroline-5-carboxylate + NADH + H+ (R01248, EC 1.5.1.2). Catalysed by pyrroline-5-carboxylate reductase: proC (ECTR2_1354). Alternatively: L-Proline + NADP+ <=> (S)-1-Pyrroline-5-carboxylate + NADPH + H+ (R01251, EC 1.5.1.2). Catalysed by pyrroline-5-carboxylate reductase: proC.
(4) L-Proline <=> (S)-1-Pyrroline-5-carboxylate. L-Proline + Quinone <=> (S)-1-Pyrroline-5-carboxylate + Hydroquinone (R01253, EC 1.5.5.2). Catalysed by proline dehydrogenase: ECTR2_1604.

[Thiamine salvage pathway, HMP/HET => TMP (module M00899, complete in this genome)]
(1) 5-(2-Hydroxyethyl)-4-methylthiazole <=> 4-Methyl-5-(2-phosphooxyethyl)thiazole. ATP + 5-(2-Hydroxyethyl)-4-methylthiazole <=> ADP + 4-Methyl-5-(2-phosphooxyethyl)thiazole (R04448, EC 2.7.1.50). Catalysed by hydroxyethylthiazole kinase: ECTR2_1948.
(2) New starting compound: 4-Amino-5-hydroxymethyl-2-methylpyrimidine <=> 4-Amino-2-methyl-5-(phosphooxymethyl)pyrimidine. ATP + 4-Amino-5-hydroxymethyl-2-methylpyrimidine <=> ADP + 4-Amino-2-methyl-5-(phosphooxymethyl)pyrimidine (R03471, EC 2.7.1.49). Catalysed by hydroxymethylpyrimidine/phosphomethylpyrimidine kinase: thiD (ECTR2_1949).
(3) 4-Amino-2-methyl-5-(phosphooxymethyl)pyrimidine <=> 4-Amino-5-hydroxymethyl-2-methylpyrimidine diphosphate. ATP + 4-Amino-2-methyl-5-(phosphooxymethyl)pyrimidine <=> ADP + 4-Amino-5-hydroxymethyl-2-methylpyrimidine diphosphate (R04509, EC 2.7.4.7). Catalysed by hydroxymethylpyrimidine/phosphomethylpyrimidine kinase: thiD.
(4) 4-Amino-5-hydroxymethyl-2-methylpyrimidine diphosphate + 4-Methyl-5-(2-phosphooxyethyl)thiazole <=> Thiamin monophosphate. 4-Amino-5-hydroxymethyl-2-methylpyrimidine diphosphate + 4-Methyl-5-(2-phosphooxyethyl)thiazole <=> Diphosphate + Thiamin monophosphate (R03223, EC 2.5.1.3). Catalysed by thiamine-phosphate pyrophosphorylase: thiE (ECTR2_1947).

[C10-C20 isoprenoid biosynthesis, bacteria (module M00364, complete in this genome)]
(1) Dimethylallyl diphosphate + Isopentenyl diphosphate <=> Geranyl diphosphate. Dimethylallyl diphosphate + Isopentenyl diphosphate <=> Diphosphate + Geranyl diphosphate (R01658, EC 2.5.1.1). Catalysed by geranylgeranyl diphosphate synthase, type II: ECTR2_1373.
(2) Geranyl diphosphate + Isopentenyl diphosphate <=> trans,trans-Farnesyl diphosphate. Geranyl diphosphate + Isopentenyl diphosphate <=> Diphosphate + trans,trans-Farnesyl diphosphate (R02003, EC 2.5.1.10). Catalysed by geranylgeranyl diphosphate synthase, type II: ECTR2_1373.
(3) trans,trans-Farnesyl diphosphate + Isopentenyl diphosphate <=> Geranylgeranyl diphosphate. trans,trans-Farnesyl diphosphate + Isopentenyl diphosphate <=> Diphosphate + Geranylgeranyl diphosphate (R02061, EC 2.5.1.29). Catalysed by geranylgeranyl diphosphate synthase, type II: ECTR2_1373.

[UDP-Glc biosynthesis, Glc => UDP-Glc (module M00549, complete in this genome)]
(1) alpha-D-Glucose <=> alpha-D-Glucose 6-phosphate. Reaction R01786 (ECTR2_1398), as in step 1 of module M00001.
(2) alpha-D-Glucose 6-phosphate <=> D-Glucose 1-phosphate. D-Glucose 1-phosphate <=> alpha-D-Glucose 6-phosphate (R00959, EC 5.4.2.2). Catalysed by phosphoglucomutase: ECTR2_2347.
(3) D-Glucose 1-phosphate <=> UDP-glucose. UTP + D-Glucose 1-phosphate <=> Diphosphate + UDP-glucose (R00289, EC 2.7.7.9). Catalysed by UTP--glucose-1-phosphate uridylyltransferase: galU (ECTR2_2353).

[Betaine biosynthesis, choline => betaine (module M00555, complete in this genome)]
(1) Choline <=> Betaine aldehyde. Choline + Acceptor <=> Betaine aldehyde + Reduced acceptor (R01025, EC 1.1.99.1). Catalysed by choline dehydrogenase: betA (ECTR2_2465).
(2) Betaine aldehyde <=> Betaine. Betaine aldehyde + NAD+ + H2O <=> Betaine + NADH + 2 H+ (R02565, EC 1.2.1.8). Catalysed by betaine-aldehyde dehydrogenase: betB (ECTR2_2466). Alternatively: Betaine aldehyde + NADP+ + H2O <=> Betaine + NADPH + 2 H+ (R02566, EC 1.2.1.8). Catalysed by betaine-aldehyde dehydrogenase: betB.

[Pyruvate oxidation, pyruvate => acetyl-CoA (module M00307, complete in this genome)]
(1) Pyruvate + Thiamin diphosphate => 2-(alpha-Hydroxyethyl)thiamine diphosphate. Pyruvate + Thiamin diphosphate <=> 2-(alpha-Hydroxyethyl)thiamine diphosphate + CO2 (R00014, EC 1.2.4.1, 2.2.1.6). Catalysed by pyruvate dehydrogenase E1 component subunit alpha: pdhA (ECTR2_948); pyruvate dehydrogenase E1 component subunit beta: ECTR2_949; acetolactate synthase I/II/III large subunit: ilvB, alsS; acetolactate synthase I/III small subunit: ECTR2_1906.
(2) 2-(alpha-Hydroxyethyl)thiamine diphosphate + Enzyme N6-(lipoyl)lysine <=> [Dihydrolipoyllysine-residue acetyltransferase] S-acetyldihydrolipoyllysine + Thiamin diphosphate (R03270, EC 1.2.4.1). Catalysed by pyruvate dehydrogenase E1 component subunit alpha: pdhA; pyruvate dehydrogenase E1 component subunit beta: ECTR2_949.
(3) [Dihydrolipoyllysine-residue acetyltransferase] S-acetyldihydrolipoyllysine => Acetyl-CoA + Enzyme N6-(dihydrolipoyl)lysine. Acetyl-CoA + Enzyme N6-(dihydrolipoyl)lysine <=> CoA + [Dihydrolipoyllysine-residue acetyltransferase] S-acetyldihydrolipoyllysine (R02569, EC 2.3.1.12). Catalysed by pyruvate dehydrogenase E2 component (dihydrolipoyllysine-residue acetyltransferase): ECTR2_950.
  Alternative to steps 1-3: Pyruvate <=> Acetyl-CoA. Pyruvate + CoA + NAD+ <=> Acetyl-CoA + CO2 + NADH + H+ (R00209, EC 1.2.1.104). Catalysed by pyruvate dehydrogenase E1 component subunit alpha: pdhA; pyruvate dehydrogenase E1 component subunit beta: ECTR2_949; dihydrolipoyl dehydrogenase: lpdA; pyruvate dehydrogenase E2 component (dihydrolipoyllysine-residue acetyltransferase): ECTR2_950. Alternatively: 2 Reduced ferredoxin + Acetyl-CoA + CO2 + 2 H+ <=> 2 Oxidized ferredoxin + Pyruvate + CoA (R01196, EC 1.2.7.11). Catalysed by 2-oxoglutarate/2-oxoacid ferredoxin oxidoreductase subunit alpha: ECTR2_1145; 2-oxoglutarate/2-oxoacid ferredoxin oxidoreductase subunit beta: ECTR2_1146.
(4) Enzyme N6-(dihydrolipoyl)lysine <=> Enzyme N6-(lipoyl)lysine. Reaction R07618 (lpdA), as in step 6 of module M00009.

[Arginine biosynthesis, ornithine => arginine (module M00844, complete in this genome)]
(1) Carbamoyl phosphate + L-Ornithine <=> L-Citrulline. Carbamoyl phosphate + L-Ornithine <=> Orthophosphate + L-Citrulline (R01398, EC 2.1.3.3). Catalysed by ornithine carbamoyltransferase: argF (ECTR2_1023), argF (ECTR2_2488).
(2) L-Citrulline + L-Aspartate <=> N-(L-Arginino)succinate. ATP + L-Citrulline + L-Aspartate <=> AMP + Diphosphate + N-(L-Arginino)succinate (R01954, EC 6.3.4.5). Catalysed by argininosuccinate synthase: argG (ECTR2_817).
(3) N-(L-Arginino)succinate <=> L-Arginine + Fumarate. N-(L-Arginino)succinate <=> Fumarate + L-Arginine (R01086, EC 4.3.2.1). Catalysed by argininosuccinate lyase: argH (ECTR2_816).

[Staphyloferrin A biosynthesis, L-ornithine => staphyloferrin A (module M00876, complete in this genome)]
(1) L-Ornithine <=> D-Ornithine (R00672, EC 5.1.1.12). Catalysed by ornithine racemase: ECTR2_2039.
(2) D-Ornithine + Citrate <=> N5-Citryl-D-ornithine. D-Ornithine + Citrate + ATP <=> N5-Citryl-D-ornithine + AMP + Diphosphate (R12353, EC 6.3.2.58). Catalysed by D-ornithine---citrate ligase: ECTR2_2042.
(3) N5-Citryl-D-ornithine + Citrate <=> Staphyloferrin A. N5-Citryl-D-ornithine + Citrate + ATP <=> Staphyloferrin A + AMP + Diphosphate (R12354, EC 6.3.2.57). Catalysed by staphyloferrin A synthase: ECTR2_2040.

[Lipoic acid biosynthesis, animals and bacteria, octanoyl-ACP => dihydrolipoyl-H => dihydrolipoyl-E2 (module M00883, complete in this genome)]
(1) Octanoyl-[acp] <=> [Glycine cleavage system H]-N6-octanoyl-L-lysine. Octanoyl-[acp] + Glycine cleavage system H <=> [Glycine cleavage system H]-N6-octanoyl-L-lysine + Acyl-carrier protein (R12428, EC 2.3.1.181). Catalysed by lipoyl(octanoyl) transferase: ECTR2_1384.
(2) [Glycine cleavage system H]-N6-octanoyl-L-lysine <=> Dihydrolipoylprotein. [Glycine cleavage system H]-N6-octanoyl-L-lysine + [Fe-S] cluster scaffold protein carrying a [4Fe-4S]2+ cluster + 2 S-Adenosyl-L-methionine + 2 Reduced [2Fe-2S] ferredoxin + 8 H+ <=> Dihydrolipoylprotein + [Fe-S] cluster scaffold protein + 2 Hydrogen sulfide + 4 Fe2+ + 2 L-Methionine + 2 5'-Deoxyadenosine + 2 Oxidized [2Fe-2S] ferredoxin (R12424, EC 2.8.1.8). Catalysed by lipoyl synthase: lipA (ECTR2_780).
(3) Dihydrolipoylprotein <=> Enzyme N6-(dihydrolipoyl)lysine. Dihydrolipoylprotein + Lipoyl-carrier protein E2 <=> Glycine cleavage system H + Enzyme N6-(dihydrolipoyl)lysine (R12432, EC 2.3.1.204). Catalysed by lipoyl-[GcvH]:protein N-lipoyltransferase: ECTR2_542.

[Staphylopine biosynthesis, L-histidine => staphylopine (module M00949, complete in this genome)]
(1) L-Histidine <=> D-Histidine (R12313, EC 5.1.1.24). Catalysed by histidine racemase: ECTR2_2327.
(2) D-Histidine <=> (2S)-2-Amino-4-{[(1R)-1-carboxy-2-(1H-imidazol-4-yl)ethyl]amino}butanoate. S-Adenosyl-L-methionine + D-Histidine <=> (2S)-2-Amino-4-{[(1R)-1-carboxy-2-(1H-imidazol-4-yl)ethyl]amino}butanoate + 5'-Methylthioadenosine (R12341, EC 2.5.1.152). Catalysed by histidine 2-aminobutanoyltransferase: ECTR2_2326.
(3) (2S)-2-Amino-4-{[(1R)-1-carboxy-2-(1H-imidazol-4-yl)ethyl]amino}butanoate <=> Staphylopine. Staphylopine + NADP+ + H2O <=> (2S)-2-Amino-4-{[(1R)-1-carboxy-2-(1H-imidazol-4-yl)ethyl]amino}butanoate + Pyruvate + NADPH + H+ (R12237, EC 1.5.1.52). Catalysed by staphylopine/pseudopaline/yersinopine dehydrogenase: ECTR2_2325.

[Cysteine biosynthesis, serine => cysteine (module M00021, complete in this genome)]
(1) L-Serine <=> O-Acetyl-L-serine. L-Serine + Acetyl-CoA <=> O-Acetyl-L-serine + CoA (R00586, EC 2.3.1.30). Catalysed by serine O-acetyltransferase: cysE (ECTR2_482).
(2) O-Acetyl-L-serine + Hydrogen sulfide <=> L-Cysteine. O-Acetyl-L-serine + Hydrogen sulfide <=> L-Cysteine + Acetate (R00897, EC 2.5.1.47). Catalysed by cysteine synthase: cysK (ECTR2_453).

[Phosphate acetyltransferase-acetate kinase pathway, acetyl-CoA => acetate (module M00579, complete in this genome)]
(1) Acetyl-CoA <=> Acetyl phosphate. Acetyl-CoA + Orthophosphate <=> CoA + Acetyl phosphate (R00230, EC 2.3.1.8). Catalysed by phosphate acetyltransferase: pta (ECTR2_541).
(2) Acetyl phosphate <=> Acetate. ATP + Acetate <=> ADP + Acetyl phosphate (R00315, EC 2.7.2.1). Catalysed by acetate kinase: ackA (ECTR2_1551).

[UDP-ManNAcA biosynthesis, UDP-GlcNAc => UDP-ManNAcA (module M01014, complete in this genome)]
(1) UDP-N-acetyl-alpha-D-glucosamine <=> UDP-N-acetyl-D-mannosamine (R00420, EC 5.1.3.14). Catalysed by UDP-N-acetylglucosamine 2-epimerase (non-hydrolysing): ECTR2_128, ECTR2_1967.
(2) UDP-N-acetyl-D-mannosamine <=> UDP-N-acetyl-D-mannosaminouronate. UDP-N-acetyl-D-mannosamine + 2 NAD+ + H2O <=> UDP-N-acetyl-D-mannosaminouronate + 2 NADH + 2 H+ (R03317, EC 1.1.1.336). Catalysed by UDP-N-acetyl-D-mannosaminuronic acid dehydrogenase: ECTR2_120.

[Histidine biosynthesis, PRPP => histidine (module M00026, partly present)]
(1) 5-Phospho-alpha-D-ribose 1-diphosphate <=> 1-(5-Phospho-D-ribosyl)-ATP. 1-(5-Phospho-D-ribosyl)-ATP + Diphosphate <=> ATP + 5-Phospho-alpha-D-ribose 1-diphosphate (R01071, EC 2.4.2.17). Catalysed by ATP phosphoribosyltransferase: hisG (ECTR2_2532).
(2) 1-(5-Phospho-D-ribosyl)-ATP <=> Phosphoribosyl-AMP. 1-(5-Phospho-D-ribosyl)-ATP + H2O <=> Phosphoribosyl-AMP + Diphosphate (R04035, EC 3.6.1.31). Catalysed by phosphoribosyl-AMP cyclohydrolase / phosphoribosyl-ATP pyrophosphohydrolase: hisE (ECTR2_2525).
(3) Phosphoribosyl-AMP <=> 5-(5-Phospho-D-ribosylaminoformimino)-1-(5-phosphoribosyl)-imidazole-4-carboxamide. Phosphoribosyl-AMP + H2O <=> 5-(5-Phospho-D-ribosylaminoformimino)-1-(5-phosphoribosyl)-imidazole-4-carboxamide (R04037, EC 3.5.4.19). Catalysed by phosphoribosyl-AMP cyclohydrolase / phosphoribosyl-ATP pyrophosphohydrolase: hisE.
(4) 5-(5-Phospho-D-ribosylaminoformimino)-1-(5-phosphoribosyl)-imidazole-4-carboxamide <=> N-(5'-Phospho-D-1'-ribulosylformimino)-5-amino-1-(5''-phospho-D-ribosyl)-4-imidazolecarboxamide (R04640, EC 5.3.1.16). Catalysed by phosphoribosylformimino-5-aminoimidazole carboxamide ribotide isomerase: hisA (ECTR2_2527).
(5) N-(5'-Phospho-D-1'-ribulosylformimino)-5-amino-1-(5''-phospho-D-ribosyl)-4-imidazolecarboxamide <=> D-erythro-1-(Imidazol-4-yl)glycerol 3-phosphate. N-(5'-Phospho-D-1'-ribulosylformimino)-5-amino-1-(5''-phospho-D-ribosyl)-4-imidazolecarboxamide + L-Glutamine <=> D-erythro-1-(Imidazol-4-yl)glycerol 3-phosphate + 1-(5'-Phosphoribosyl)-5-amino-4-imidazolecarboxamide + L-Glutamate (R04558, EC 4.3.2.10). Catalysed by imidazole glycerol-phosphate synthase subunit HisF: hisF (ECTR2_2526); imidazole glycerol-phosphate synthase subunit HisH: hisH (ECTR2_2528).
(6) D-erythro-1-(Imidazol-4-yl)glycerol 3-phosphate <=> 3-(Imidazol-4-yl)-2-oxopropyl phosphate. D-erythro-1-(Imidazol-4-yl)glycerol 3-phosphate <=> 3-(Imidazol-4-yl)-2-oxopropyl phosphate + H2O (R03457, EC 4.2.1.19). Catalysed by imidazoleglycerol-phosphate dehydratase: ECTR2_2529.
(7) 3-(Imidazol-4-yl)-2-oxopropyl phosphate <=> L-Histidinol phosphate. L-Histidinol phosphate + 2-Oxoglutarate <=> 3-(Imidazol-4-yl)-2-oxopropyl phosphate + L-Glutamate (R03243, EC 2.6.1.9). Catalysed by histidinol-phosphate aminotransferase: ECTR2_2530, hisC (ECTR2_674).
(8) L-Histidinol phosphate <=> L-Histidinol. Reaction R03013. No gene is listed for this step.
(9) L-Histidinol <=> L-Histidinal. L-Histidinol + NAD+ <=> L-Histidinal + NADH + H+ (R03012, EC 1.1.1.23). Catalysed by histidinol dehydrogenase: hisD (ECTR2_2531).
(10) L-Histidinal <=> L-Histidine. L-Histidinal + H2O + NAD+ <=> L-Histidine + NADH + H+ (R01163, EC 1.1.1.23). Catalysed by histidinol dehydrogenase: hisD.

[Heme biosynthesis, plants and bacteria, glutamate => heme (module M00121, partly present)]
(1) L-Glutamate <=> L-Glutamyl-tRNA(Glu). tRNA(Glu) + L-Glutamate + ATP <=> L-Glutamyl-tRNA(Glu) + Diphosphate + AMP (R05578, EC 6.1.1.24). Catalysed by nondiscriminating glutamyl-tRNA synthetase: gltX (ECTR2_481).
(2) L-Glutamyl-tRNA(Glu) <=> (S)-4-Amino-5-oxopentanoate. Reaction R04109 (hemA), as in step 1 of module M00926.
(3) (S)-4-Amino-5-oxopentanoate <=> 5-Aminolevulinate. Reaction R02272 (hemL), as in step 2 of module M00926.
(4) 5-Aminolevulinate <=> Porphobilinogen. Reaction R00036 (ECTR2_1509), as in step 3 of module M00926.
(5) Porphobilinogen <=> Hydroxymethylbilane. Reaction R00084 (hemC), as in step 4 of module M00926.
(6) Hydroxymethylbilane <=> Uroporphyrinogen III. Reaction R03165 (ECTR2_1510), as in step 5 of module M00926.
(7) Uroporphyrinogen III <=> Coproporphyrinogen III. Reaction R03197 (hemE), as in step 6 of module M00926.
(8) Coproporphyrinogen III <=> Protoporphyrinogen IX. Reaction R03220 or R06895. No gene is listed for this step.
(9) Protoporphyrinogen IX <=> Protoporphyrin. Protoporphyrinogen IX + 3 Oxygen <=> Protoporphyrin + 3 Hydrogen peroxide (R03222, EC 1.3.3.4). Catalysed by protoporphyrinogen/coproporphyrinogen III oxidase: hemG.
(10) Protoporphyrin <=> Heme. Protoporphyrin + Fe2+ <=> Heme + 2 H+ (R00310, EC 4.98.1.1). Catalysed by protoporphyrin/coproporphyrin ferrochelatase: hemH.

[Lysine biosynthesis, acetyl-DAP pathway, aspartate => lysine (module M00525, partly present)]
(1) L-Aspartate <=> 4-Phospho-L-aspartate. Reaction R00480 (ECTR2_1186, ECTR2_1250), as in step 1 of module M00017.
(2) 4-Phospho-L-aspartate <=> L-Aspartate 4-semialdehyde. Reaction R02291 (asd), as in step 2 of module M00017.
(3) L-Aspartate 4-semialdehyde <=> (2S,4S)-4-Hydroxy-2,3,4,5-tetrahydrodipicolinate. L-Aspartate 4-semialdehyde + Pyruvate <=> (2S,4S)-4-Hydroxy-2,3,4,5-tetrahydrodipicolinate + H2O (R10147, EC 4.3.3.7). Catalysed by 4-hydroxy-tetrahydrodipicolinate synthase: dapA (ECTR2_1252).
(4) (2S,4S)-4-Hydroxy-2,3,4,5-tetrahydrodipicolinate <=> 2,3,4,5-Tetrahydrodipicolinate. 2,3,4,5-Tetrahydrodipicolinate + NAD+ + H2O <=> (2S,4S)-4-Hydroxy-2,3,4,5-tetrahydrodipicolinate + NADH + H+ (R04198, EC 1.17.1.8). Catalysed by 4-hydroxy-tetrahydrodipicolinate reductase: dapB (ECTR2_1253). Alternatively: 2,3,4,5-Tetrahydrodipicolinate + NADP+ + H2O <=> (2S,4S)-4-Hydroxy-2,3,4,5-tetrahydrodipicolinate + NADPH + H+ (R04199, EC 1.17.1.8). Catalysed by 4-hydroxy-tetrahydrodipicolinate reductase: dapB.
(5) 2,3,4,5-Tetrahydrodipicolinate <=> N-Acetyl-L-2-amino-6-oxopimelate. 2,3,4,5-Tetrahydrodipicolinate + Acetyl-CoA + H2O <=> N-Acetyl-L-2-amino-6-oxopimelate + CoA (R04364, EC 2.3.1.89). Catalysed by tetrahydrodipicolinate N-acetyltransferase: ECTR2_1254.
(6) N-Acetyl-L-2-amino-6-oxopimelate <=> N6-Acetyl-LL-2,6-diaminoheptanedioate. N6-Acetyl-LL-2,6-diaminoheptanedioate + 2-Oxoglutarate <=> N-Acetyl-L-2-amino-6-oxopimelate + L-Glutamate (R04467, EC 2.6.1.-). Catalysed by aminotransferase: ECTR2_905.
(7) N6-Acetyl-LL-2,6-diaminoheptanedioate <=> LL-2,6-Diaminoheptanedioate. Reaction R02733. No gene is listed for this step.
(8) LL-2,6-Diaminoheptanedioate <=> meso-2,6-Diaminoheptanedioate. Reaction R02735. No gene is listed for this step.
(9) meso-2,6-Diaminoheptanedioate <=> L-Lysine. meso-2,6-Diaminoheptanedioate <=> L-Lysine + CO2 (R00451, EC 4.1.1.20). Catalysed by diaminopimelate decarboxylase: lysA (ECTR2_1257).

[Pimeloyl-ACP biosynthesis, BioC-BioH pathway, malonyl-ACP => pimeloyl-ACP (module M00572, partly present)]
(1) Malonyl-[acyl-carrier protein] <=> Malonyl-[acp] methyl ester. Reaction R09543. No gene is listed for this step.
(2) Malonyl-[acp] methyl ester <=> 3-Ketoglutaryl-[acp] methyl ester. Malonyl-[acp] methyl ester + Malonyl-[acyl-carrier protein] <=> 3-Ketoglutaryl-[acp] methyl ester + CO2 + Acyl-carrier protein (R10115, EC 2.3.1.179). Catalysed by 3-oxoacyl-[acyl-carrier-protein] synthase II: fabF.
(3) 3-Ketoglutaryl-[acp] methyl ester <=> 3-Hydroxyglutaryl-[acp] methyl ester. 3-Ketoglutaryl-[acp] methyl ester + NADPH + H+ <=> 3-Hydroxyglutaryl-[acp] methyl ester + NADP+ (R10116, EC 1.1.1.100). Catalysed by 3-oxoacyl-[acyl-carrier protein] reductase: fabG, ECTR2_1136.
(4) 3-Hydroxyglutaryl-[acp] methyl ester <=> Enoylglutaryl-[acp] methyl ester. 3-Hydroxyglutaryl-[acp] methyl ester <=> Enoylglutaryl-[acp] methyl ester + H2O (R10117, EC 4.2.1.59). Catalysed by 3-hydroxyacyl-[acyl-carrier-protein] dehydratase: fabZ.
(5) Enoylglutaryl-[acp] methyl ester <=> Glutaryl-[acp] methyl ester. Enoylglutaryl-[acp] methyl ester + NADPH + H+ <=> Glutaryl-[acp] methyl ester + NADP+ (R10118, EC 1.3.1.10). Catalysed by enoyl-[acyl-carrier protein] reductase I: ECTR2_865.
(6) Glutaryl-[acp] methyl ester <=> 3-Ketopimeloyl-[acp] methyl ester. Glutaryl-[acp] methyl ester + Malonyl-[acyl-carrier protein] <=> 3-Ketopimeloyl-[acp] methyl ester + CO2 + Acyl-carrier protein (R10119, EC 2.3.1.179). Catalysed by 3-oxoacyl-[acyl-carrier-protein] synthase II: fabF.
(7) 3-Ketopimeloyl-[acp] methyl ester <=> 3-Hydroxypimeloyl-[acp] methyl ester. 3-Ketopimeloyl-[acp] methyl ester + NADPH + H+ <=> 3-Hydroxypimeloyl-[acp] methyl ester + NADP+ (R10120, EC 1.1.1.100). Catalysed by 3-oxoacyl-[acyl-carrier protein] reductase: fabG, ECTR2_1136.
(8) 3-Hydroxypimeloyl-[acp] methyl ester <=> Enoylpimeloyl-[acp] methyl ester. 3-Hydroxypimeloyl-[acp] methyl ester <=> Enoylpimeloyl-[acp] methyl ester + H2O (R10121, EC 4.2.1.59). Catalysed by 3-hydroxyacyl-[acyl-carrier-protein] dehydratase: fabZ.
(9) Enoylpimeloyl-[acp] methyl ester <=> Pimeloyl-[acyl-carrier protein] methyl ester. Enoylpimeloyl-[acp] methyl ester + NADPH + H+ <=> Pimeloyl-[acyl-carrier protein] methyl ester + NADP+ (R10122, EC 1.3.1.10). Catalysed by enoyl-[acyl-carrier protein] reductase I: ECTR2_865.
(10) Pimeloyl-[acyl-carrier protein] methyl ester <=> Pimeloyl-[acyl-carrier protein]. Reaction R09725. No gene is listed for this step.

[Siroheme biosynthesis, glutamyl-tRNA => siroheme (module M00846, partly present)]
(1) L-Glutamyl-tRNA(Glu) <=> (S)-4-Amino-5-oxopentanoate. Reaction R04109 (hemA), as in step 1 of module M00926.
(2) (S)-4-Amino-5-oxopentanoate <=> 5-Aminolevulinate. Reaction R02272 (hemL), as in step 2 of module M00926.
(3) 5-Aminolevulinate <=> Porphobilinogen. Reaction R00036 (ECTR2_1509), as in step 3 of module M00926.
(4) Porphobilinogen <=> Hydroxymethylbilane. Reaction R00084 (hemC), as in step 4 of module M00926.
(5) Hydroxymethylbilane <=> Uroporphyrinogen III. Reaction R03165 (ECTR2_1510), as in step 5 of module M00926.
(6) Uroporphyrinogen III <=> Precorrin 2. 2 S-Adenosyl-L-methionine + Uroporphyrinogen III <=> 2 S-Adenosyl-L-homocysteine + Precorrin 2 (R03194, EC 2.1.1.107). Catalysed by uroporphyrin-III C-methyltransferase: cobA (ECTR2_2257).
(7) Precorrin 2 <=> Sirohydrochlorin. Precorrin 2 + NAD+ <=> Sirohydrochlorin + NADH + H+ (R03947, EC 1.3.1.76). Catalysed by precorrin-2 dehydrogenase: ECTR2_2473.
(8) Sirohydrochlorin <=> Siroheme. Reaction R02864. No gene is listed for this step.

[De novo pyrimidine biosynthesis, glutamine (+ PRPP) => UMP (module M00051, partly present)]
(1) L-Glutamine <=> Carbamoyl phosphate. 2 ATP + L-Glutamine + HCO3- + H2O <=> 2 ADP + Orthophosphate + L-Glutamate + Carbamoyl phosphate (R00575, EC 6.3.5.5). Catalysed by carbamoyl-phosphate synthase large subunit: carB (ECTR2_1058); carbamoyl-phosphate synthase small subunit: carA (ECTR2_1057).
(2) Carbamoyl phosphate <=> N-Carbamoyl-L-aspartate. Carbamoyl phosphate + L-Aspartate <=> Orthophosphate + N-Carbamoyl-L-aspartate (R01397, EC 2.1.3.2). Catalysed by aspartate carbamoyltransferase catalytic subunit: pyrB (ECTR2_1055).
(3) N-Carbamoyl-L-aspartate <=> (S)-Dihydroorotate. (S)-Dihydroorotate + H2O <=> N-Carbamoyl-L-aspartate (R01993, EC 3.5.2.3). Catalysed by dihydroorotase: pyrC (ECTR2_1056).
(4) (S)-Dihydroorotate <=> Orotate. (S)-Dihydroorotate + Fumarate <=> Orotate + Succinate (R01867, EC 1.3.98.1). Catalysed by dihydroorotate dehydrogenase (fumarate): pyrD (ECTR2_2443).
(5) Orotate + 5-Phospho-alpha-D-ribose 1-diphosphate <=> Orotidine 5'-phosphate. Orotidine 5'-phosphate + Diphosphate <=> Orotate + 5-Phospho-alpha-D-ribose 1-diphosphate (R01870, EC 2.4.2.10). Catalysed by orotate phosphoribosyltransferase: pyrE (ECTR2_1060).
(6) Orotidine 5'-phosphate <=> UMP. Orotidine 5'-phosphate <=> UMP + CO2 (R00965, EC 4.1.1.23). Catalysed by orotidine-5'-phosphate decarboxylase: pyrF (ECTR2_1059).

[C5 isoprenoid biosynthesis, mevalonate pathway (module M00095, partly present)]
(1) Acetyl-CoA <=> Acetoacetyl-CoA. 2 Acetyl-CoA <=> CoA + Acetoacetyl-CoA (R00238, EC 2.3.1.16, 2.3.1.9). Catalysed by acetyl-CoA C-acetyltransferase: ECTR2_315, ECTR2_529; acetyl-CoA acyltransferase: ECTR2_191.
(2) Acetoacetyl-CoA + Acetyl-CoA <=> (S)-3-Hydroxy-3-methylglutaryl-CoA. (S)-3-Hydroxy-3-methylglutaryl-CoA + CoA <=> Acetyl-CoA + H2O + Acetoacetyl-CoA (R01978, EC 2.3.3.10). Catalysed by hydroxymethylglutaryl-CoA synthase: ECTR2_2398.
(3) (S)-3-Hydroxy-3-methylglutaryl-CoA <=> (R)-Mevalonate. Reaction R02082. No gene is listed for this step.
(4) (R)-Mevalonate <=> (R)-5-Phosphomevalonate. ATP + (R)-Mevalonate <=> ADP + (R)-5-Phosphomevalonate (R02245, EC 2.7.1.36). Catalysed by mevalonate kinase: mvk (ECTR2_543).
(5) (R)-5-Phosphomevalonate <=> (R)-5-Diphosphomevalonate. ATP + (R)-5-Phosphomevalonate <=> ADP + (R)-5-Diphosphomevalonate (R03245, EC 2.7.4.2). Catalysed by phosphomevalonate kinase: ECTR2_545.
(6) (R)-5-Diphosphomevalonate <=> Isopentenyl diphosphate. ATP + (R)-5-Diphosphomevalonate <=> ADP + Orthophosphate + Isopentenyl diphosphate + CO2 (R01121, EC 4.1.1.33). Catalysed by diphosphomevalonate decarboxylase: mvaD (ECTR2_544).
(7) Isopentenyl diphosphate <=> Dimethylallyl diphosphate (R01123, EC 5.3.3.2). Catalysed by isopentenyl-diphosphate Delta-isomerase: fni (ECTR2_2206).

[Cysteine biosynthesis, methionine => cysteine (module M00609, partly present)]
(1) L-Methionine <=> S-Adenosyl-L-methionine. Orthophosphate + Diphosphate + S-Adenosyl-L-methionine <=> ATP + L-Methionine + H2O (R00177, EC 2.5.1.6). Catalysed by S-adenosylmethionine synthetase: metK (ECTR2_1625).
(2) S-Adenosyl-L-methionine <=> S-Adenosyl-L-homocysteine. Reaction R10404. No gene is listed for this step.
(3) S-Adenosyl-L-homocysteine <=> S-Ribosyl-L-homocysteine. S-Adenosyl-L-homocysteine + H2O <=> S-Ribosyl-L-homocysteine + Adenine (R00194, EC 3.2.2.9). Catalysed by adenosylhomocysteine nucleosidase: mtnN (ECTR2_1448).
(4) S-Ribosyl-L-homocysteine <=> L-Homocysteine. S-Ribosyl-L-homocysteine <=> (S)-4,5-Dihydroxypentane-2,3-dione + L-Homocysteine (R01291, EC 4.4.1.21). Catalysed by S-ribosylhomocysteine lyase: ECTR2_1990.
(5) L-Homocysteine <=> L-Cystathionine. O-Acetyl-L-serine + L-Homocysteine <=> L-Cystathionine + Acetate (R10305, EC 2.5.1.134). Catalysed by cystathionine beta-synthase (O-acetyl-L-serine): ECTR2_393.
(6) L-Cystathionine <=> L-Cysteine. L-Cystathionine + H2O <=> L-Cysteine + Ammonia + 2-Oxobutanoate (R01001, EC 4.4.1.1). Catalysed by cystathionine gamma-lyase / homocysteine desulfhydrase: ECTR2_394.

[Pyrimidine deoxyribonucleotide biosynthesis, UDP => dTTP (module M00938, partly present)]
(1) UDP <=> dUDP. Reaction R02018 (ECTR2_681, ECTR2_682), as in step 7 of module M00053.
(2) dUDP <=> dUTP. Reaction R02331 (ECTR2_1321), as in step 8 of module M00053.
(3) dUTP <=> dUMP. Reaction R02100. No gene is listed for this step.
(4) dUMP <=> dTMP. dUMP + 5,10-Methylenetetrahydrofolate <=> Dihydrofolate + dTMP (R02101, EC 2.1.1.45). Catalysed by thymidylate synthase: thyA (ECTR2_1283).
(5) dTMP <=> dTDP. ATP + dTMP <=> ADP + dTDP (R02094, EC 2.7.4.9). Catalysed by dTMP kinase: tmk (ECTR2_422).
(6) dTDP <=> dTTP. ATP + dTDP <=> ADP + dTTP (R02093, EC 2.7.4.6). Catalysed by nucleoside-diphosphate kinase: ECTR2_1321.

[Methylcitrate cycle (module M00982, partly present)]
(1) Oxaloacetate + Propanoyl-CoA <=> 2-Methylcitrate. 2-Methylcitrate + CoA <=> Propanoyl-CoA + Oxaloacetate + H2O (R00931, EC 2.3.3.5). Catalysed by 2-methylcitrate synthase: ECTR2_1535.
(2) 2-Methylcitrate <=> 2-Methyl-trans-aconitate. Reaction R11263. No gene is listed for this step.
(3) 2-Methyl-trans-aconitate <=> (Z)-But-2-ene-1,2,3-tricarboxylate. Reaction R11264. No gene is listed for this step.
(4) (Z)-But-2-ene-1,2,3-tricarboxylate <=> (2S,3R)-3-Hydroxybutane-1,2,3-tricarboxylate. (2S,3R)-3-Hydroxybutane-1,2,3-tricarboxylate <=> (Z)-But-2-ene-1,2,3-tricarboxylate + H2O (R04425, EC 4.2.1.99). Catalysed by aconitate hydratase A / 2-methylisocitrate dehydratase: acnA.
(5) (2S,3R)-3-Hydroxybutane-1,2,3-tricarboxylate <=> Succinate. Reaction R00409. No gene is listed for this step.
(6) Succinate <=> Fumarate. Reaction R02164 (sdhA, ECTR2_1003, sdhC), as in step 8 of module M00009.
(7) Fumarate <=> (S)-Malate. Reaction R01082 (fumC), as in step 9 of module M00009.
(8) (S)-Malate <=> Oxaloacetate. Reaction R00361 (mqo), as in step 10 of module M00009.

[Ornithine biosynthesis, glutamate => ornithine (module M00028, partly present)]
(1) L-Glutamate <=> N-Acetyl-L-glutamate. Acetyl-CoA + L-Glutamate <=> CoA + N-Acetyl-L-glutamate (R00259, EC 2.3.1.1). Catalysed by glutamate N-acetyltransferase / amino-acid N-acetyltransferase: argJ (ECTR2_146).
(2) N-Acetyl-L-glutamate <=> N-Acetyl-L-glutamate 5-phosphate. ATP + N-Acetyl-L-glutamate <=> ADP + N-Acetyl-L-glutamate 5-phosphate (R02649, EC 2.7.2.8). Catalysed by acetylglutamate kinase: argB (ECTR2_145).
(3) N-Acetyl-L-glutamate 5-phosphate <=> N-Acetyl-L-glutamate 5-semialdehyde. N-Acetyl-L-glutamate 5-semialdehyde + Orthophosphate + NADP+ <=> N-Acetyl-L-glutamate 5-phosphate + NADPH + H+ (R03443, EC 1.2.1.38). Catalysed by N-acetyl-gamma-glutamyl-phosphate reductase: argC (ECTR2_147).
(4) N-Acetyl-L-glutamate 5-semialdehyde <=> N-Acetylornithine. Reaction R02283. No gene is listed for this step.
(5) N-Acetylornithine <=> L-Ornithine. N-Acetylornithine + L-Glutamate <=> L-Ornithine + N-Acetyl-L-glutamate (R02282, EC 2.3.1.35). Catalysed by glutamate N-acetyltransferase / amino-acid N-acetyltransferase: argJ.

[Phenylalanine biosynthesis, chorismate => phenylpyruvate => phenylalanine (module M00024, partly present)]
(1) Chorismate <=> Prephenate (R01715, EC 5.4.99.5). Catalysed by chorismate mutase: ECTR2_1491; 3-deoxy-7-phosphoheptulonate synthase / chorismate mutase: aroA.
(2) Prephenate <=> Phenylpyruvate. Prephenate <=> Phenylpyruvate + H2O + CO2 (R01373, EC 4.2.1.51). Catalysed by prephenate dehydratase: ECTR2_1787.
(3) Phenylpyruvate <=> L-Phenylalanine. L-Phenylalanine + 2-Oxoglutarate <=> Phenylpyruvate + L-Glutamate (R00694, EC 2.6.1.9). Catalysed by histidinol-phosphate aminotransferase: ECTR2_2530, hisC.

[Tyrosine biosynthesis, chorismate => HPP => tyrosine (module M00025, partly present)]
(1) Chorismate <=> Prephenate. Reaction R01715 (ECTR2_1491, aroA), as in step 1 of module M00024.
(2) Prephenate <=> 3-(4-Hydroxyphenyl)pyruvate. Prephenate + NAD+ <=> 3-(4-Hydroxyphenyl)pyruvate + CO2 + NADH + H+ (R01728, EC 1.3.1.12). Catalysed by prephenate dehydrogenase: ECTR2_1222.
(3) 3-(4-Hydroxyphenyl)pyruvate <=> L-Tyrosine. L-Tyrosine + 2-Oxoglutarate <=> 3-(4-Hydroxyphenyl)pyruvate + L-Glutamate (R00734, EC 2.6.1.9). Catalysed by histidinol-phosphate aminotransferase: ECTR2_2530, hisC.

[Isoleucine biosynthesis, pyruvate => 2-oxobutanoate (module M00535, partly present)]
(1) Pyruvate <=> (R)-2-Methylmalate. Reaction R07399. No gene is listed for this step.
(2) (R)-2-Methylmalate <=> 2-Methylmaleate. (R)-2-Methylmalate <=> 2-Methylmaleate + H2O (R03896, EC 4.2.1.35). Catalysed by 3-isopropylmalate/(R)-2-methylmalate dehydratase large subunit: leuC; 3-isopropylmalate/(R)-2-methylmalate dehydratase small subunit: leuD.
(3) 2-Methylmaleate <=> D-erythro-3-Methylmalate. 2-Methylmaleate + H2O <=> D-erythro-3-Methylmalate (R03898, EC 4.2.1.35). Catalysed by 3-isopropylmalate/(R)-2-methylmalate dehydratase large subunit: leuC; 3-isopropylmalate/(R)-2-methylmalate dehydratase small subunit: leuD.
(4) D-erythro-3-Methylmalate <=> 2-Oxobutanoate. 2-Oxobutanoate + CO2 + NADH + H+ <=> D-erythro-3-Methylmalate + NAD+ (R00994, EC 1.1.1.85). Catalysed by 3-isopropylmalate dehydrogenase: leuB.

[Assimilatory nitrate reduction, nitrate => ammonia (module M00531, partly present)]
(1) Nitrate <=> Nitrite. Nitrite + Acceptor + H2O <=> Nitrate + Reduced acceptor (R00798, EC 1.7.99.-). Catalysed by nitrate reductase / nitrite oxidoreductase, alpha subunit: ECTR2_2256; nitrate reductase / nitrite oxidoreductase, beta subunit: narH (ECTR2_2255); nitrate reductase gamma subunit: narI (ECTR2_2253).
(2) Nitrite <=> Ammonia. Ammonia + 3 NAD+ + 2 H2O <=> Nitrite + 3 NADH + 3 H+ (R00787, EC 1.7.1.4). Catalysed by nitrite reductase [NAD(P)H] small subunit: nirD (ECTR2_2258); nitrite reductase [NAD(P)H] large subunit: nirB (ECTR2_2259). Alternatively: Ammonia + 3 NADP+ + 2 H2O <=> Nitrite + 3 NADPH + 3 H+ (R00789, EC 1.7.1.4). Catalysed by nitrite reductase [NAD(P)H] small subunit: nirD; nitrite reductase [NAD(P)H] large subunit: nirB.

[Acylglycerol degradation (module M00098, partly present)]
(1) Triacylglycerol <=> 1,2-Diacyl-sn-glycerol. Triacylglycerol + H2O <=> 1,2-Diacyl-sn-glycerol + Fatty acid (R02250, EC 3.1.1.3). Catalysed by triacylglycerol lipase: ECTR2_2523, ECTR2_280.
(2) 1,2-Diacyl-sn-glycerol <=> 1-Acylglycerol. 1,2-Diacyl-sn-glycerol + H2O <=> 1-Acylglycerol + Fatty acid (R02687, EC 3.1.1.3). Catalysed by triacylglycerol lipase: ECTR2_2523, ECTR2_280.
(3) 1-Acylglycerol <=> Glycerol. Reaction R01351. No gene is listed for this step.
